Organism: Bos taurus
Category: Metabolic

Description:
A triglyceride (TG, triacylglycerol, TAG, or triacylglyceride) is an ester derived from glycerol and three fatty acids. Triglycerides are the main constituents of body fat in humans and other animals, as well as vegetable fat. They are also present in the blood to enable the bidirectional transference of adipose fat and blood glucose from the liver, and are a major component of human skin oils (Wikipedia). De novo biosynthesis of triglycerides is also known as the phosphatidic acid pathway, and it is mainly associated with the liver and adipose tissue. All membrane-localized enzymes are coloured dark green in the image. First, dihydroxyacetone phosphate (or glycerone phosphate) from glycolysis is used by the cytosolic enzyme glycerol-3-phosphate dehydrogenase [NAD(+)] to synthesize sn-glycerol 3-phosphate. Second, the mitochondrial outer membrane enzyme glycerol-3-phosphate acyltransferase esterifies an acyl-group to the sn-1 position of sn-glycerol 3-phosphate to form 1-acyl-sn-glycerol 3-phosphate (lysophosphatidic acid or LPA). The next three steps are localized to the endoplasmic reticulum membrane. The enzyme 1-acyl-sn-glycerol-3-phosphate acyltransferase converts LPA into phosphatidic acid (1,2-diacyl-sn-glycerol 3-phosphate) by esterifying an acyl-group to the sn-2 position of the glycerol backbone. Next, magnesium-dependent phosphatidate phosphatase catalyzes the conversion of phosphatidic acid into diacylglycerol. Last, the enzyme diacylglycerol O-acyltransferase synthesizes triacylglycerol from diacylglycerol and a fatty acyl-CoA.

Reactions and transport:
1. NADH + Dihydroxyacetone phosphate + Hydrogen Ion => NAD + Glycerol 3-phosphate; catalyst: Glycerol-3-phosphate dehydrogenase [NAD(+)], cytoplasmic (GPD1)
2. Isoheneicosanoyl-CoA + Glycerol 3-phosphate => Coenzyme A + LPA(i-21:0/0:0); catalyst: Dihydroxyacetone phosphate acyltransferase (GNPAT)
3. Transport: LPA(i-21:0/0:0) [Mitochondrial Outer Membrane] => LPA(i-21:0/0:0) [Endoplasmic Reticulum Membrane]
4. Anteisotridecanoyl-CoA + LPA(i-21:0/0:0) => Coenzyme A + PA(i-21:0/a-13:0); catalyst: 1-acyl-sn-glycerol-3-phosphate acyltransferase alpha (AGPAT1)
5. Water + PA(i-21:0/a-13:0) => DG(i-21:0/a-13:0/0:0) + Phosphate; catalyst: Lipin 1 (LPIN1)
6. DG(i-21:0/a-13:0/0:0) + Anteisoheptadecanoyl-CoA => Coenzyme A + TG(i-21:0/a-13:0/a-17:0); catalyst: Diacylglycerol O-acyltransferase 1 (DGAT1)

Linked pathways:
Glycolysis via Dihydroxyacetone phosphate

Proteins:
Glycerol-3-phosphate dehydrogenase [NAD(+)], cytoplasmic (GPD1, Q5EA88); Dihydroxyacetone phosphate acyltransferase (GNPAT, A4IF87); Lipin 1 (LPIN1, E1BPE8); Diacylglycerol O-acyltransferase 1 (DGAT1, Q8MK44); 1-acyl-sn-glycerol-3-phosphate acyltransferase alpha (AGPAT1, Q95JH2)

Metabolites:
Anteisoheptadecanoyl-CoA; Anteisotridecanoyl-CoA; Coenzyme A; DG(i-21:0/a-13:0/0:0); Dihydroxyacetone phosphate; Glycerol 3-phosphate; Hydrogen Ion; Isoheneicosanoyl-CoA; LPA(i-21:0/0:0); NAD; NADH; PA(i-21:0/a-13:0); Phosphate; TG(i-21:0/a-13:0/a-17:0); Water

Pathway: De Novo Triacylglycerol Biosynthesis TG(i-21:0/a-13:0/a-17:0) (SMP0111390, PW112433)